AGORA2 Escherichia coli 07798: Tyrosine metabolism
Organism: Escherichia coli 07798
9 reactions and 23 genes.

- 3,4-Dihydroxymandelaldehyde + proton + Nicotinamide adenine dinucleotide - reduced ⇌ 3,4-Dihydroxyphenylethyleneglycol + Nicotinamide adenine dinucleotide in the cytosol. 3, 4-Dihydroxyphenylethyleneglycol:NAD+ Oxidoreductase (EC 1.1.1.1), encoded by BE42_RS04040 or BE42_RS20620 or BE42_RS02560 or WP_000700787.1 or BE42_RS15425 or BE42_RS00520 or WP_001058819.1 or BE42_RS19255 or WP_001314371.1 or BE42_RS13765 or WP_000234750.1 or WP_000737373.1. Rhea 31150; KEGG R04880; MetaNetX MNXR94833.
- L-Arogenate + Nicotinamide adenine dinucleotide ⇌ Carbon dioxide + Nicotinamide adenine dinucleotide - reduced + L-tyrosine in the cytosol. Arogenate dehydrogenase (NAD+) (EC 1.3.1.43), encoded by 1005566.3.3087_10_23.peg. MetaNetX MNXR7251.
- S-Adenosyl-L-methionine + Nicotinamide adenine dinucleotide phosphate - reduced + L-tyrosine ⇌ 5-Deoxyadenosine + proton + Iminoglycine + L-methionine + Nicotinamide adenine dinucleotide phosphate + p-Cresol in the cytosol. 2-iminoacetate synthase, encoded by 1005566.3.4516.peg.
- 2-Oxoglutarate + L-tyrosine ⇌ 3-(4-hydroxyphenyl)pyruvate + L-glutamate in the cytosol. Tyrosine Transaminase (EC 2.6.1.1, 2.6.1.5, 2.6.1.57, 2.6.1.9), encoded by 1005566.3.1185_16_21.peg or 1005566.3.1185_16_21.peg or 1005566.3.1969_21.peg or 1005566.3.2446_20.peg or 1005566.3.29_21.peg or 1005566.3.4585_16.peg. KEGG R00734; MetaNetX MNXR105000.
- 3-(4-hydroxyphenyl)pyruvate + O2 → Carbon dioxide + homogentisate in the cytosol. 4-Hydroxyphenylpyruvate:Oxygen Oxidoreductase (EC 1.13.11.27), encoded by BE42_RS00790 or BE42_RS00790. Rhea 16192; KEGG R02521; MetaNetX MNXR94843.
- 2 3-(4-hydroxyphenyl)pyruvate + O2 → 2 4-hydroxyphenylacetate + 2 Carbon dioxide in the cytosol. 4-Hydroxyphenylpyruvate:oxygen oxidoreductase (decarboxylating), encoded by WP_000815369.1.
- Maleylpyruvate ⇌ 3-Fumarylpyruvate in the cytosol. 3-Maleylpyruvate cis-trans-isomerase, encoded by WP_000861331.1.
- Nicotinamide adenine dinucleotide + Prephenate → 3-(4-hydroxyphenyl)pyruvate + Carbon dioxide + Nicotinamide adenine dinucleotide - reduced in the cytosol. prephenate dehydrogenase (EC 1.3.1.12), encoded by 1005566.3.3087_10_23.peg. MetaNetX MNXR4402.
- Nicotinamide adenine dinucleotide phosphate + Prephenate → 3-(4-hydroxyphenyl)pyruvate + Carbon dioxide + Nicotinamide adenine dinucleotide phosphate - reduced in the cytosol. PrephenateNADP+ oxidoreductase(decarboxylating) (EC 1.3.1.13), encoded by BE42_RS08600. MetaNetX MNXR4403.

Genes: 1005566.3.4516.peg, BE42_RS04040, BE42_RS20620, BE42_RS02560, WP_000700787.1, BE42_RS15425, BE42_RS00520, WP_001058819.1, BE42_RS19255, WP_001314371.1, BE42_RS13765, WP_000234750.1, WP_000737373.1, BE42_RS00790, WP_000815369.1, 1005566.3.3087_10_23.peg, WP_000861331.1, BE42_RS08600, 1005566.3.1185_16_21.peg, 1005566.3.1969_21.peg, 1005566.3.2446_20.peg, 1005566.3.29_21.peg, 1005566.3.4585_16.peg